UTI89 (AuReMe/MeneVal): glucose degradation (oxidative)
Organism: an organism or community that the file does not name
3 reactions and 3 genes.

1. 6-Phospho-2-dehydro-D-gluconate:NAD+ 2-oxidoreductase (1.1.1.43-RXN)
   NAD(P)H + H+ + 2-dehydro-6-phospho-D-gluconate -> D-gluconate 6-phosphate + NAD(P)+  (cytosol)
   Genes: UTI89_C2302

2. D-Glucono-1,5-lactone lactonohydrolase (GLUCONOLACT-RXN)
   D-glucono-1,5-lactone + H2O -> H+ + D-gluconate  (cytosol)

3. glucose dehydrogenase (RXN0-6373)
   D-glucopyranose [extracellular] + a ubiquinone [cytosol] -> an ubiquinol [cytosol] + D-glucono-1,5-lactone [extracellular]
   Genes: (UTI89_C0840) or (UTI89_C0137)